AGORA2 Pseudomonas putida ND6: Naphthalene degradation
Organism: Pseudomonas putida ND6
3 reactions and 3 genes.
Reactions are grouped by the subsystem they have in other AGORA2 strains.

- 4-Hydroxymethylsalicylate + 2 proton + Nicotinamide adenine dinucleotide - reduced + O2 -> 4-Hydroxymethylcatechol + Carbon dioxide + Water + Nicotinamide adenine dinucleotide in the cytoplasm. salicylate,NADH:oxygen oxidoreductase (EC 1.14.13.1), encoded by YSA_RS23180 or YSA_RS00090 or YSA_RS00525.
- 2 proton + m-Cresotic acid + Nicotinamide adenine dinucleotide - reduced + O2 -> 4-Methylcatechol + Carbon dioxide + Water + Nicotinamide adenine dinucleotide in the cytoplasm. salicylate,NADH:oxygen oxidoreductase (EC 1.14.13.1), encoded by YSA_RS23180 or YSA_RS00525 or YSA_RS00090.
- 3-Methylsalicylate + 2 proton + Nicotinamide adenine dinucleotide - reduced + O2 -> 3-Methylcatechol + Carbon dioxide + Water + Nicotinamide adenine dinucleotide in the cytoplasm. salicylate,NADH:oxygen oxidoreductase (EC 1.14.13.1), encoded by YSA_RS00090 or YSA_RS00525 or YSA_RS23180.

Genes: YSA_RS23180, YSA_RS00090, YSA_RS00525